bin_38 (hariszaf/microbetag): genome-scale metabolic model of an organism or community that the file does not name
File bin_38.xml in the GitHub repository hariszaf/microbetag.

The model has 2053 reactions, 1435 metabolites and 703 genes. Metabolites by compartment: cytosol 993, periplasm 230, extracellular space 212.
The model file names no subsystems; reactions are grouped by the subsystem or pathway that their identifiers have in BiGG, VMH, KEGG or MetaCyc, so a group may be only a fragment of its pathway.

Subsystems (reactions, genes):
- Reactions with no subsystem: 216, 11
- Transport, Inner Membrane: 163, 60
- Fatty Acid Metabolism: 130, 8
- Cofactor and Prosthetic Group Biosynthesis: 121, 102
- Transport: 103, 39
- Glycerophospholipid metabolism: 98, 13
- Nucleotide Salvage Pathway: 89, 53
- Alternate Carbon Metabolism: 73, 54
- PHAs Metabolism: 72, 3
- Transport, Outer Membrane Porin: 61, 1
- Membrane Lipid Metabolism: 56, 16
- Transport, Outer Membrane: 52, 14
- Inorganic Ion Transport and Metabolism: 47, 36
- Cell Envelope Biosynthesis: 44, 24
- Arginine and proline metabolism: 31, 23
- Murein Recycling: 30, 22
- Oxidative Phosphorylation: 30, 44
- Cholesterol degradation: 29, 1
- Amino Acid Metabolism: 27, 4
- Purine and Pyrimidine Biosynthesis: 26, 24
- Valine, leucine, and isoleucine metabolism: 21, 15
- Tyrosine, Tryptophan, and Phenylalanine Metabolism: 19, 20
- Transport, extracellular: 18, 11
- Methionine Metabolism: 17, 20
- Glycolysis / Gluconeogenesis: 17, 24
- Transport, solvent extrusion: 16, 10
- Threonine and Lysine Metabolism: 16, 17
- Pyruvate metabolism: 15, 11
- Histidine metabolism: 15, 14
- Pentose phosphate pathway: 14, 13
- Cysteine Metabolism: 13, 18
- Folate Metabolism: 13, 14
- Murein Biosynthesis: 12, 9
- Lysine metabolism: 11, 7
- Citric Acid Cycle: 11, 18
- Lipids: 10, 5
- Glycine and Serine Metabolism: 10, 10
- ATP-driven transport: 10, 2
- Alternate Carbon and Nitrogen source, Amines and Polyamines Metabolism: 10, 2
- Alternate Carbon and Nitrogen source, D Amino acids Metabolism: 9, 2
- Amino acids and related molecules: 9, 3
- Xenobiotic tolerance: 9, 4
- Valine, leucine and isoleucine degradation: 9, 12
- Butanoate metabolism: 8, 5
- Fatty Acid Degradation: 8, 6
- Alanine and Aspartate Metabolism: 8, 12
- Metabolite Repair: 8, 2
- Alternate Carbon, Levulinate Metabolism: 7, 1
- Fatty acid activation: 7, 1
- Anaplerotic Reactions: 7, 7
- Fructose and mannose metabolism: 6, 3
- Selenoamino acid metabolism: 6, 5
- Nucleotide Metabolism: 6, 6
- Exchange and demand reactions: 6, 0
- Iron uptake and metabolism: 6, 3
- Nitrogen metabolism: 5, 3
- Purine metabolism: 5, 2
- Glycine, serine and threonine metabolism: 5, 6
- Methylglyoxal Metabolism: 5, 5
- Phenylalanine, tyrosine and tryptophan biosynthesis: 5, 5
- Heavy Metal Tolerance: 5, 3
- Tyrosine metabolism: 4, 3
- Secondary transporters: 4, 4
- Nucleotides: 4, 4
- Fatty acid synthesis: 4, 2
- Glutamate metabolism: 4, 5
- Transport, ABC system: 3, 2
- Other Amino Acid Metabolism: 3, 4
- Riboflavin metabolism: 3, 3
- Purine metabolism (De novo): 3, 4
- Aromatic Compound degradation: 3, 0
- Cell Envelope Biosynthesis, Cellulose Metabolism: 3, 5
- Folate biosynthesis: 3, 3
- Terpenoid backbone biosynthesis: 3, 2
- Vitamins and Cofactor Biosynthesis: 3, 1
- Cofactor and Prosthetic Group Metabolism: 3, 9
- Central Metabolism: 3, 3
- Starch and sucrose metabolism: 3, 3
- Mannan Metabolism: 3, 1
- Alternate Carbon and Nitrogen source, Dipeptide Metabolism: 2, 1
- Purine synthesis: 2, 1
- TCA cycle: 2, 2
- Stickland Reaction: 2, 1
- Tryptophan metabolism: 2, 2
- Carbohydrates and related molecules: 2, 1
- Propanoate metabolism: 2, 1
- Methionine Salvage: 2, 1
- Lipid Metabolism: 2, 1
- ROS Detoxification: 2, 3
- Galactose metabolism: 2, 1
- Pyrimidine metabolism: 2, 2
- NAD Metabolism: 2, 2
- Glutathione metabolism: 2, 3
- Glyoxylate and dicarboxylate metabolism: 2, 1
- Amino acid metabolism: Valine, Leucine and Isoleucine biosynthesis: 2, 1
- Biomass and maintenance functions: 2, 2
- Gluconeogenesis: 2, 2
- Phenylalanine metabolism: 2, 1
- Inorganic polyphosphates metabolism: 2, 1
- Ubiquinone and other terpenoid-quinone biosynthesis: 1, 0
- Cofactor and Prosthetic Group Biosynthesis, Thiamine Metabolism: 1, 0
- Glyoxylate Metabolism: 1, 0
- Alanine, aspartate and glutamate metabolism: 1, 0
- Energy Production and Conversion: 1, 1
- Coenzymes and prosthetic groups: 1, 1
- Glycerolipid metabolism: 1, 1
- Carbohydrate Metabolism: 1, 1
- Ubiquinone Biosynthesis: 1, 1
- Cofactor and Prosthetic Group Biosynthesis, Pantothenate and CoA Biosynthesis: 1, 1
- Sulfur metabolism: 1, 3
- Carbon metabolism: 1, 0
- Sulfite metabolism: 1, 1
- Transport of unknown mechanism: 1, 0
- Lysine biosynthesis: 1, 1
- Membrane Metabolism: 1, 0
- Putative Transporters: 1, 0
- Amino acid metabolism: Alanine, Aspartate and Glutamate metabolism: 1, 1
- Aromatic Compounds Degradation, Toluene Pathway: 1, 0
- Citrate cycle (TCA cycle): 1, 1
- Fatty acid elongation: 1, 1
- L-alpha-aminoadipic acid (L-AAA) biosynthesis: 1, 0
- Alternate Carbon: 1, 1
- Cofactor and Prosthetic Group Biosynthesis, Terpenoid backbone biosynthesis: 1, 1
- Nicotinate and nicotinamide metabolism: 1, 1
- Other: 1, 0
- Redox Metabolism: 1, 1
- Lysine degradation: 1, 1
- D-Arginine and D-ornithine metabolism: 1, 0
- Aromatic Acid Breakdown: 1, 0
- Aromatic Compounds Degradation, Phenylacetyl CoA Catabolom: 1, 0
- Glyoxylate Biosynthesis: 1, 0
- Aromatic Compounds Degradation, Homogentisate pathway: 1, 1
- Translation: 1, 1
- Vitamin B6 metabolism: 1, 1
- Pyridoxine Metabolism: 1, 1
- PEP-dependent transporter: 1, 1
- Glycogen and sucrose metabolism: 1, 0
- Phosphate and sulfur: 1, 2

Biomass reaction Biomass reaction: 0.000223 10-Formyltetrahydrofolate + 0.513689 L-Alanine + 0.000223 S-Adenosyl-L-methionine + 0.295792 L-Arginine + 0.241055 L-Asparagine + 0.241055 L-Aspartate + 54.1248 ATP + 0.005205 Calcium + 0.005205 Chloride + 0.000576 Coenzyme A + 0.0001 Co2+ + 0.133508 CTP + 0.000709 Copper + 0.09158 L-Cysteine + 0.026166 DATP + 0.027017 DCTP + 0.027017 DGTP + 0.026166 DTTP + 0.000223 Flavin adenine dinucleotide oxidized + 0.006715 Fe2+ + 0.007808 Iron (Fe3+) + 0.26316 L-Glutamine + 0.26316 L-Glutamate + 0.612638 Glycine + 0.215096 GTP + 48.6015 H2O + 0.094738 L-Histidine + 0.290529 L-Isoleucine + 0.195193 Potassium + 0.450531 L-Leucine + 0.343161 L-Lysine + 0.153686 L-Methionine + 0.008675 Magnesium + 0.000223 5,10-Methylenetetrahydrofolate + 0.000691 Manganese + 0.0001 Menaquinol 8 + 0.001831 Nicotinamide adenine dinucleotide + 0.000447 Nicotinamide adenine dinucleotide phosphate + 0.185265 L-Phenylalanine + 0.221055 L-Proline + 0.000223 Pyridoxal 5'-phosphate + 0.000223 Riboflavin C17H20N4O6 + 0.215792 L-Serine + 0.004338 Sulfate + 0.000223 5,6,7,8-Tetrahydrofolate + 0.000223 Thiamine diphosphate + 0.253687 L-Threonine + 0.056843 L-Tryptophan + 0.137896 L-Tyrosine + 0.1 Undecaprenyl-diphospho-N-acetylmuramoyl-(N-acetylglucosamine)-L-ala-D-glu-meso-2,6-diaminopimeloyl-D-ala-D-ala + 0.144104 UTP + 0.423162 L-Valine + 0.000341 Zinc => 53.95 ADP + 53.95 H+ + 53.9457 Phosphate + 0.773903 Diphosphate